28118.6 (emmamglass/PATHGENN): Alanine, aspartate and glutamate metabolism
Organism: Odoribacter splanchnicus
19 reactions and 35 genes.
The model file names no subsystems; reactions are grouped by the subsystem or pathway that their identifiers have in BiGG, VMH, KEGG or MetaCyc, so a group may be only a fragment of its pathway.
The model names genes by KEGG entries, such as osp:Odosp_1952. These are probably homologs, not this organism's own genes.

reaction | equation | compartment | EC | gene rule | PMID
(S)-1-Pyrroline-5-Carboxylate:Nadp+ Oxidoreductase | 1-Pyrroline-5-carboxylate + 2 H2O + NADP <-> NADPH + L-Glutamate + H+ | cytosol | 1.5.1.12 | osp:Odosp_1952 | -
Glutamate-Ammonia Ligase | ATP + NH3 + L-Glutamate -> ADP + Phosphate + L-Glutamine + H+ | cytosol | 6.3.1.2 | osp:Odosp_2805 or osp:Odosp_3141 or osp:Odosp_1211 | -
GLUN | H2O + L-Glutamine -> NH3 + L-Glutamate | cytosol | 3.5.1.2, 3.5.1.38, 6.3.5.4 | osp:Odosp_0124 or ctc:CTC_01706 or haxi:HAALTHF_04080n or osp:Odosp_0945 or osp:Odosp_1505 or osp:Odosp_2745 or osp:Odosp_2744 or osp:Odosp_0379 | -
2-oxoglutarate-glutamate aminotransferase | 2-Oxoglutarate + L-Aspartate <-> L-Glutamate + Oxaloacetate | cytosol | 2.6.1.1 | osp:Odosp_2707 or gac:GACE_1453 or osp:Odosp_3285 | -
Glutamate Dehydrogenase 2 | H2O + NADP + L-Glutamate <-> NADPH + NH3 + 2-Oxoglutarate + H+ | cytosol | 1.4.1.3, 1.4.1.4 | osp:Odosp_2826 or mbj:KQ51_01037 or osp:Odosp_1327 or osp:Odosp_2250 | -
GOGAT | NADP + 2 L-Glutamate <-> NADPH + 2-Oxoglutarate + L-Glutamine + H+ | cytosol | 1.4.1.13 | osp:Odosp_1327 | -
2-Oxoglutaramate amidohydrolase | 2-Oxoglutaramate + H2O <-> NH3 + 2-Oxoglutarate | cytosol | 3.5.1.-, 3.5.1.111, 3.5.1.3 | osp:Odosp_0440 | -
Glucosamine--Fructose-6-Phosphate Aminotransferase (Isomerizing) | L-Glutamine + D-fructose-6-phosphate <-> L-Glutamate + D-Glucosamine phosphate | cytosol | 2.6.1.16 | osp:Odosp_0644 | -
1-Pyrroline-5-Carboxylate Dehydrogenase | 2 H2O + NAD + 1-Pyrroline-5-carboxylate <-> NADH + L-Glutamate + H+ | cytosol | 1.5.1.12 | osp:Odosp_1952 | -
GLUDC | L-Glutamate + H+ -> GABA + CO2 | cytosol | 4.1.1.15 | osp:Odosp_1307 | -
AS | H2O + ATP + L-Aspartate + L-Glutamine -> PPi + AMP + L-Glutamate + 2 H+ + L-Asparagine | cytosol | 6.3.5.4 | osp:Odosp_0954 | -
ASNN | L-Asparagine + H2O -> NH3 + L-Aspartate | cytosol | 3.5.1.1, 3.5.1.38 | osp:Odosp_0665 or osp:Odosp_2824 | -
L-Aspartate ammonia-lyase | L-Aspartate <-> Fumarate + NH3 | cytosol | 3.5.1.38, 4.3.1.1 | osp:Odosp_1959 or nev:NTE_00759 | -
2-(Nomega-L-arginino)succinate arginine-lyase (fumarate-forming) | L-Argininosuccinate <-> L-Arginine + Fumarate | cytosol | 4.3.2.1 | osp:Odosp_2812 | -
ARGSS | ATP + L-Aspartate + Citrulline -> PPi + AMP + 2 H+ + L-Argininosuccinate | cytosol | 6.3.4.5 | osp:Odosp_2807 or bbl:BLBBGE_313 | -
L-ASPARTATE-OXIDASE-RXN | H2O + O2 + L-Aspartate -> NH3 + H2O2 + Oxaloacetate | cytosol | 1.4.3.16, 1.4.3.2 | osp:Odosp_0837 | -
2-Oxosuccinamate amidohydrolase | 2-Oxosuccinamate + H2O <-> NH3 + Oxaloacetate | cytosol | 3.5.1.-, 3.5.1.3 | osp:Odosp_0440 | -
L-Aspartate:ammonia ligase (AMP-forming) | ATP + NH3 + L-Aspartate -> PPi + AMP + 2 H+ + L-Asparagine | cytosol | 6.3.1.1, 6.3.5.4 | osp:Odosp_2167 | -
L-Alanine:NAD+ oxidoreductase (deaminating) | H2O + NAD + L-Alanine <-> NADH + NH3 + Pyruvate + H+ | cytosol | 1.4.1.1 | osp:Odosp_0782 or avc:NCTC10951_01568 or osp:Odosp_2655 | -

Genes: osp:Odosp_2805, osp:Odosp_3141, osp:Odosp_1211, osp:Odosp_0124, ctc:CTC_01706, haxi:HAALTHF_04080n, osp:Odosp_0945, osp:Odosp_1505, osp:Odosp_2745, osp:Odosp_2744, osp:Odosp_0379, osp:Odosp_2707, gac:GACE_1453, osp:Odosp_3285, osp:Odosp_2826, mbj:KQ51_01037, osp:Odosp_1327, osp:Odosp_2250, osp:Odosp_1959, nev:NTE_00759, osp:Odosp_1952, osp:Odosp_1307, osp:Odosp_0782, avc:NCTC10951_01568, osp:Odosp_2655, osp:Odosp_0665, osp:Odosp_2824, osp:Odosp_2812, osp:Odosp_2807, bbl:BLBBGE_313, osp:Odosp_0440, osp:Odosp_0644, osp:Odosp_0954, osp:Odosp_0837, osp:Odosp_2167